One subsystem of GCA_029023865.1 (dienerlab/2026_strain_course), a genome-scale metabolic model of an organism or community that the file does not name: 8 reactions and 4 genes.

- H2O + L-Asparagine → NH3 + L-Aspartate in the cytosol. L-Asparagine amidohydrolase (EC 3.5.1.38, 3.5.1.2), encoded by CP118969_1_1210.
- L-Aspartate → NH3 + Fumarate in the cytosol. L-Aspartate ammonia-lyase (EC 3.5.1.38, 3.5.1.2), encoded by CP118969_1_1210.
- H2O + D-Glutamine → NH3 + D-Glutamate in the cytosol. D-Glutamine amidohydrolase (EC 3.5.1.38, 3.5.1.2), encoded by CP118969_1_1210.
- ATP + NH3 + Undecaprenyl-diphospho-N-acetylmuramoyl-(N-acetylglucosamine)-L-alanyl-D-glutamyl-L-lysyl-D-alanyl-D-alanine → Phosphate + H+ + ADP + Undecaprenyl-diphospho-N-acetylmuramoyl-(N-acetylglucosamine)-L-alanyl-D-glutaminyl-L-lysyl-D-alanyl-D-alanine in the cytosol. glutamine synthetase, putative (EC 6.3.1.2), encoded by CP118969_1_2422.
- ATP + NH3 + Undecaprenyl-diphospho-N-acetylmuramoyl--N-acetylglucosamine-L-ala-D-glu-meso-2-6-diaminopimeloyl-D-ala-D-ala → Phosphate + H+ + ADP + Undecaprenyl-diphospho-N-acetylmuramoyl-(N-acetylglucosamine)-L-alanyl-D-glutaminyl-meso-2,6-diaminopimeloyl-D-alanyl-D-alanine in the cytosol. glutamine synthetase, putative (EC 6.3.1.2), encoded by CP118969_1_2422.
- H2O + NADP + L-Glutamate ⇌ H+ + NADPH + 2-Oxoglutarate + NH3 in the cytosol. L-Glutamate:NADP+ oxidoreductase (deaminating) (EC 1.4.1.3, 1.4.1.4), encoded by CP118969_1_1302 and CP118969_1_1303.
- ATP + L-Glutamate + NH3 → Phosphate + H+ + ADP + L-Glutamine in the cytosol. L-Glutamate:ammonia ligase (ADP-forming) (EC 6.3.1.2), encoded by CP118969_1_2422.
- H2O + L-Glutamine → L-Glutamate + NH3 in the cytosol. L-Glutamine amidohydrolase (EC 3.5.1.38, 3.5.1.2), encoded by CP118969_1_1210.

Subsystem: ammonia assimilation cycle III